Cardiolipin Biosynthesis CL(i-14:0/20:0/i-21:0/a-25:0) (PW248082)

Organism: Homo sapiens
Category: Metabolic

Summary
Cardiolipin (CL) is an important component of the inner mitochondrial membrane where it constitutes about 20% of the total lipid composition. It is essential for the optimal function of numerous enzymes that are involved in mitochondrial energy metabolism (Wikipedia). Cardiolipin biosynthesis occurs mainly in the mitochondria, but there also exists an alternative synthesis route for CDP-diacylglycerol that takes place in the endoplasmic reticulum. This second route may supplement this pathway. All membrane-localized enzymes are coloured dark green in the image. First, dihydroxyacetone phosphate (or glycerone phosphate) from glycolysis is used by the cytosolic enzyme glycerol-3-phosphate dehydrogenase [NAD(+)] to synthesize sn-glycerol 3-phosphate. Second, the mitochondrial outer membrane enzyme glycerol-3-phosphate acyltransferase esterifies an acyl-group to the sn-1 position of sn-glycerol 3-phosphate to form 1-acyl-sn-glycerol 3-phosphate (lysophosphatidic acid or LPA). Third, the enzyme 1-acyl-sn-glycerol-3-phosphate acyltransferase converts LPA into phosphatidic acid (PA or 1,2-diacyl-sn-glycerol 3-phosphate) by esterifying an acyl-group to the sn-2 position of the glycerol backbone. PA is then transferred to the inner mitochondrial membrane to continue cardiolipin synthesis. Fourth, magnesium-dependent phosphatidate cytidylyltransferase catalyzes the conversion of PA into CDP-diacylglycerol. Fifth, CDP-diacylglycerol--glycerol-3-phosphate 3-phosphatidyltransferase synthesizes phosphatidylglycerophosphate (PGP). Sixth, phosphatidylglycerophosphatase and protein-tyrosine phosphatase dephosphorylates PGP to form phosphatidylglycerol (PG). Last, cardiolipin synthase catalyzes the synthesis of cardiolipin by transferring a phosphatidyl group from a second CDP-diacylglycerol to PG. It requires a divalent metal cation cofactor.

Reactions among these elements
1. Dihydroxyacetone phosphate + NADH => Glycerol 3-phosphate + NAD; enzyme: Glycerol-3-phosphate dehydrogenase [NAD(+)], cytoplasmic (GPD1)
2. Isotetradecanoyl-CoA + Glycerol 3-phosphate => Coenzyme A + LysoPA(i-14:0/0:0); enzyme: Glycerol-3-phosphate acyltransferase (GPAM)

Proteins
Glycerol-3-phosphate dehydrogenase [NAD(+)], cytoplasmic (GPD1, P21695); 1-Acyl-sn-glycerol-3-phosphate acyltransferase epsilon (AGPAT5, Q9NUQ2); Phosphatidate cytidylyltransferase 2 (CDS2, O95674); CDP-diacylglycerol--glycerol-3-phosphate 3-phosphatidyltransferase, mitochondrial (PGS1, Q32NB8); Phosphatidylglycerophosphatase and protein-tyrosine phosphatase 1 (PTPMT1, Q8WUK0); Cardiolipin synthase (CRLS1, Q9UJA2); Glycerol-3-phosphate acyltransferase

Genes in the diagram
GPAM

Metabolites
CDP-DG(i-21:0/a-25:0); Coenzyme A; Cytidine monophosphate; Cytidine triphosphate; Dihydroxyacetone phosphate; Eicosanoyl-CoA; Glycerol 3-phosphate; Hydrogen Ion; Isotetradecanoyl-CoA; LysoPA(i-14:0/0:0); NAD; NADH; PG(16:0/16:0); Phosphate; Pyrophosphate; Water

References
PMID 16678169, PMID 21173190, PMID 22409430, PMID 18238778, PMID 16460752